AGORA2 Rikenellaceae nov ERR2221101: Glycine, serine, alanine, and threonine metabolism
Organism: Rikenellaceae nov ERR2221101
12 reactions and 21 genes.

1. aspartate-semialdehyde dehydrogenase, EC 1.2.1.11
   L-Aspartate 4-semialdehyde + Nicotinamide adenine dinucleotide phosphate + hydrogenphosphate <-> 4-Phospho-L-aspartate + proton + Nicotinamide adenine dinucleotide phosphate - reduced  (cytosol)
   Genes: ERR2221101.contigs.RAST.CDS.116

2. aspartate kinase, EC 2.7.2.4
   L-aspartate + ATP <-> 4-Phospho-L-aspartate + ADP  (cytosol)
   Genes: ERR2221101.contigs.RAST.CDS.2381 or ERR2221101.contigs.RAST.CDS.2318 or ERR2221101.contigs.RAST.CDS.1649

3. Glycine Hydroxymethyltransferase, Reversible, EC 2.1.2.1
   L-serine + 5,6,7,8-Tetrahydrofolate <-> Glycine + Water + 5,10-Methylenetetrahydrofolate  (cytosol)
   Genes: ERR2221101.contigs.RAST.CDS.1269

4. glycine-cleavage complex, EC 1.4.4.2
   Glycine + proton + Lipoylprotein -> S-Aminomethyldihydrolipoylprotein + Carbon dioxide  (cytosol)
   Genes: ERR2221101.contigs.RAST.CDS.229

5. glycine cleavage complex, EC 2.1.2.10
   S-Aminomethyldihydrolipoylprotein + 5,6,7,8-Tetrahydrofolate -> Dihydrolipolprotein + 5,10-Methylenetetrahydrofolate + Ammonium  (cytosol)
   Genes: (ERR2221101.contigs.RAST.CDS.2600 or ERR2221101.contigs.RAST.CDS.2099) and (ERR2221101.contigs.RAST.CDS.2824 or ERR2221101.contigs.RAST.CDS.1874)

6. glycine-cleavage complex, EC 1.8.1.4
   Dihydrolipolprotein + Nicotinamide adenine dinucleotide -> proton + Lipoylprotein + Nicotinamide adenine dinucleotide - reduced  (cytosol)
   Genes: ERR2221101.contigs.RAST.CDS.1392 or ((ERR2221101.contigs.RAST.CDS.2099 or ERR2221101.contigs.RAST.CDS.2600) and ERR2221101.contigs.RAST.CDS.229) or unknown genes and (ERR2221101.contigs.RAST.CDS.2600 or ERR2221101.contigs.RAST.CDS.2099))

7. glycine C-acetyltransferase, EC 2.3.1.29
   Acetyl-CoA + Glycine <-> L-2-amino-3-oxobutanoic acid + Coenzyme A  (cytosol)
   Genes: ERR2221101.contigs.RAST.CDS.1154 or ERR2221101.contigs.RAST.CDS.995

8. Threonine Aldolase, EC 4.1.2.5
   L-threonine <-> Acetaldehyde + Glycine  (cytosol)
   Genes: ERR2221101.contigs.RAST.CDS.2477 or ERR2221101.contigs.RAST.CDS.2222

9. 3-Phospho-D-glycerateNAD+ 2-oxidoreductase, EC 1.1.1.95
   3-Phospho-D-glycerate + Nicotinamide adenine dinucleotide <-> 3-phosphonatooxypyruvate(3-) + proton + Nicotinamide adenine dinucleotide - reduced  (cytosol)
   Genes: ERR2221101.contigs.RAST.CDS.1425 or ERR2221101.contigs.RAST.CDS.1380

10. Phosphoserine Transaminase, EC 2.6.1.52
   3-phosphonatooxypyruvate(3-) + L-glutamate -> 2-Oxoglutarate + O-Phospho-L-serine  (cytosol)
   Genes: ERR2221101.contigs.RAST.CDS.1381

11. Threonine Synthase, EC 4.2.3.1
   Water + O-phosphonato-L-homoserine(2-) -> hydrogenphosphate + L-threonine  (cytosol)
   Genes: ERR2221101.contigs.RAST.CDS.2056 or ERR2221101.contigs.RAST.CDS.2643

12. L-threonine dehydrogenase, EC 1.1.1.103
   Nicotinamide adenine dinucleotide + L-threonine -> L-2-amino-3-oxobutanoic acid + proton + Nicotinamide adenine dinucleotide - reduced  (cytosol)
   Genes: ERR2221101.contigs.RAST.CDS.332